One subsystem of Pseudomonas_SEED_model (Devlin-Moyer/macaw), a genome-scale metabolic model of Pseudomonas putida KT2440: 12 reactions and 13 genes.
The model file names no subsystems; reactions are grouped by the subsystem or pathway that their identifiers have in BiGG, VMH, KEGG or MetaCyc, so a group may be only a fragment of its pathway.

1. 6-Amino-2-oxohexanoate cyclation
   2-Oxo-6-aminocaproate => H2O + H+ + delta1-Piperideine-2-carboxylate  (cytosol_0)
   Genes: unknown gene

2. L-Pipecolate:oxygen 1,6-oxidoreductase, EC 1.5.3.7
   O2 + L-Pipecolate => H2O2 + H+ + delta1-Piperideine-6-L-carboxylate  (cytosol_0)
   Genes: PP_5257

3. Butanoyl-CoA:(acceptor) 2,3-oxidoreductase, EC 1.3.1.44, 1.3.8.1
   NADH + H+ + Crotonyl-CoA => NAD + Butyryl-CoA  (cytosol_0)
   Genes: PP_2216 or PP_3638

4. rxn06515, EC 2.1.1.43, 2.1.1.59, 2.1.1.60
   S-Adenosyl-L-methionine + Protein lysine <=> S-Adenosyl-homocysteine + H+ + Protein N6-methyl-L-lysine  (cytosol_0)
   Genes: PP_1765

5. S-Adenosyl-L-methionine:cytochrome-c-L-lysine N6-methyltransferase, EC 2.1.1.43, 2.1.1.59, 2.1.1.60
   S-Adenosyl-L-methionine + Protein N6,N6-dimethyl-L-lysine <=> S-Adenosyl-homocysteine + Protein N6,N6,N6-trimethyl-L-lysine  (cytosol_0)
   Genes: PP_1765

6. S-Adenosyl-L-methionine:cytochrome-c-L-lysine N6-methyltransferase, EC 2.1.1.43, 2.1.1.59, 2.1.1.60
   S-Adenosyl-L-methionine + Protein N6-methyl-L-lysine <=> S-Adenosyl-homocysteine + H+ + Protein N6,N6-dimethyl-L-lysine  (cytosol_0)
   Genes: PP_1765

7. N2 D 1 carboxylethyl L lysine NADP plus oxidoreductase L lysine forming, EC 1.5.1.16
   H2O + NADP + Lysopine <=> NADPH + Pyruvate + L-Lysine + H+  (cytosol_0)
   Genes: PP_5095 or PP_3778

8. L lysine carboxy lyase cadaverine forming, EC 4.1.1.18
   L-Lysine + H+ => CO2 + Cadaverine  (cytosol_0)
   Genes: PP_4140

9. L-Lysine:oxygen 2-oxidoreductase (decarboxylating), EC 1.13.12.2
   O2 + L-Lysine => H2O + CO2 + 5-Aminopentanamide  (cytosol_0)
   Genes: PP_0383

10. 5-Aminopentanamide amidohydrolase, EC 3.5.1.30
   H2O + 5-Aminopentanamide => NH3 + 5-Aminopentanoate  (cytosol_0)
   Genes: PP_0382 or PP_0382

11. lysine racemase, EC 5.1.1.5, 5.1.1.9
   L-Lysine <=> D-Lysine  (cytosol_0)
   Genes: PP_3722 or (PP_2047 or PP_2136)

12. D-2,6-Diaminohexanoic acid 5,6-aminomutase, EC 5.4.3.4
   D-Lysine <=> 2,5-Diaminohexanoate  (cytosol_0)
   Genes: PP_4784

Subsystem: Lysine degradation